Cardiolipin Biosynthesis CL(i-13:0/18:0/18:2(9Z,11Z)/23:0) (SMP0240054)

Organism: Homo sapiens
Category: Metabolite Pathway / Metabolic

Reactions among these elements
1. Dihydroxyacetone phosphate + NADH => Glycerol 3-phosphate + NAD; catalysed by Glycerol-3-phosphate dehydrogenase [NAD(+)], cytoplasmic (GPD1)
2. Isotridecanoyl-CoA + Glycerol 3-phosphate => Coenzyme A + LysoPA(i-13:0/0:0); catalysed by Glycerol-3-phosphate acyltransferase (GPAM)

Proteins
Glycerol-3-phosphate dehydrogenase [NAD(+)], cytoplasmic (GPD1, P21695); 1-Acyl-sn-glycerol-3-phosphate acyltransferase epsilon (AGPAT5, Q9NUQ2); Phosphatidate cytidylyltransferase 2 (CDS2, O95674); CDP-diacylglycerol--glycerol-3-phosphate 3-phosphatidyltransferase, mitochondrial (PGS1, Q32NB8); Phosphatidylglycerophosphatase and protein-tyrosine phosphatase 1 (PTPMT1, Q8WUK0); Cardiolipin synthase (CRLS1, Q9UJA2); Glycerol-3-phosphate acyltransferase

Genes in the diagram
GPAM

Metabolites
Coenzyme A; Cytidine monophosphate; Cytidine triphosphate; Dihydroxyacetone phosphate; Glycerol 3-phosphate; Hydrogen Ion; Isotridecanoyl-CoA; LysoPA(i-13:0/0:0); NAD; NADH; PG(16:0/16:0); Phosphate; Pyrophosphate; Stearoyl-CoA; Water

Description
Cardiolipin (CL) is an important component of the inner mitochondrial membrane where it constitutes about 20% of the total lipid composition. It is essential for the optimal function of numerous enzymes that are involved in mitochondrial energy metabolism (Wikipedia). Cardiolipin biosynthesis occurs mainly in the mitochondria, but there also exists an alternative synthesis route for CDP-diacylglycerol that takes place in the endoplasmic reticulum. This second route may supplement this pathway. All membrane-localized enzymes are coloured dark green in the image. First, dihydroxyacetone phosphate (or glycerone phosphate) from glycolysis is used by the cytosolic enzyme glycerol-3-phosphate dehydrogenase [NAD(+)] to synthesize sn-glycerol 3-phosphate. Second, the mitochondrial outer membrane enzyme glycerol-3-phosphate acyltransferase esterifies an acyl-group to the sn-1 position of sn-glycerol 3-phosphate to form 1-acyl-sn-glycerol 3-phosphate (lysophosphatidic acid or LPA). Third, the enzyme 1-acyl-sn-glycerol-3-phosphate acyltransferase converts LPA into phosphatidic acid (PA or 1,2-diacyl-sn-glycerol 3-phosphate) by esterifying an acyl-group to the sn-2 position of the glycerol backbone. PA is then transferred to the inner mitochondrial membrane to continue cardiolipin synthesis. Fourth, magnesium-dependent phosphatidate cytidylyltransferase catalyzes the conversion of PA into CDP-diacylglycerol. Fifth, CDP-diacylglycerol--glycerol-3-phosphate 3-phosphatidyltransferase synthesizes phosphatidylglycerophosphate (PGP). Sixth, phosphatidylglycerophosphatase and protein-tyrosine phosphatase dephosphorylates PGP to form phosphatidylglycerol (PG). Last, cardiolipin synthase catalyzes the synthesis of cardiolipin by transferring a phosphatidyl group from a second CDP-diacylglycerol to PG. It requires a divalent metal cation cofactor.

References
PMID 16678169, PMID 21173190, PMID 22409430, PMID 16460752, PMID 24549054, PMID 7772607, PMID 14702039, PMID 17974005